AGORA2 Escherichia coli P0301867 4: Peptide metabolism
Organism: Escherichia coli P0301867 4
18 reactions and 8 genes.

1. Hydrolysis of L-alanyl-L-aspartate, EC 3.4.11.23
   L-alanyl-L-aspartate + H2O ⇌ L-alanine + L-aspartate  (cytosol)
   Genes: ECP03018674_RS02815 or ECP03018674_RS25385 or ECP03018674_RS14835 or ECP03018674_RS07330 or ECP03018674_RS03540 or ECP03018674_RS06370 or ECP03018674_RS15495 or (ECP03018674_RS06370 or ECP03018674_RS26315)

2. Hydrolysis of L-alanyl-L-glutamine, EC 3.4.11.23
   L-alanyl-L-glutamine + H2O ⇌ L-alanine + L-glutamine  (cytosol)
   Genes: ECP03018674_RS02815 or ECP03018674_RS25385 or ECP03018674_RS14835 or ECP03018674_RS07330 or ECP03018674_RS03540 or ECP03018674_RS06370 or ECP03018674_RS15495 or (ECP03018674_RS06370 or ECP03018674_RS26315)

3. Hydrolysis of L-alanyl-L-glutamate, EC 3.4.11.23
   L-alanyl-L-glutamate + H2O ⇌ L-alanine + L-glutamate  (cytosol)
   Genes: ECP03018674_RS02815 or ECP03018674_RS25385 or ECP03018674_RS14835 or ECP03018674_RS07330 or ECP03018674_RS03540 or ECP03018674_RS06370 or ECP03018674_RS15495 or (ECP03018674_RS06370 or ECP03018674_RS26315)

4. Hydrolysis of L-alanylglycine, EC 3.4.11.23
   L-alanylglycine + H2O ⇌ L-alanine + Glycine  (cytosol)
   Genes: ECP03018674_RS02815 or ECP03018674_RS25385 or ECP03018674_RS14835 or ECP03018674_RS07330 or ECP03018674_RS03540 or ECP03018674_RS06370 or ECP03018674_RS15495 or (ECP03018674_RS26315 or ECP03018674_RS06370)

5. Hydrolysis of L-alanyl-L-histidine, EC 3.4.11.23
   L-alanyl-L-histidine + H2O ⇌ L-alanine + L-histidine  (cytosol)
   Genes: ECP03018674_RS02815 or ECP03018674_RS25385 or ECP03018674_RS14835 or ECP03018674_RS07330 or ECP03018674_RS03540 or ECP03018674_RS06370 or ECP03018674_RS15495 or (ECP03018674_RS06370 or ECP03018674_RS26315)

6. Hydrolysis of L-alanyl-L-leucine, EC 3.4.11.23
   L-alanyl-L-leucine + H2O ⇌ L-alanine + L-leucine  (cytosol)
   Genes: ECP03018674_RS02815 or ECP03018674_RS25385 or ECP03018674_RS14835 or ECP03018674_RS07330 or ECP03018674_RS03540 or ECP03018674_RS06370 or ECP03018674_RS15495 or (ECP03018674_RS26315 or ECP03018674_RS06370)

7. Hydrolysis of L-alanyl-L-threonine, EC 3.4.11.23
   L-alanyl-L-threonine + H2O ⇌ L-alanine + L-threonine  (cytosol)
   Genes: ECP03018674_RS02815 or ECP03018674_RS25385 or ECP03018674_RS14835 or ECP03018674_RS07330 or ECP03018674_RS03540 or ECP03018674_RS06370 or ECP03018674_RS15495 or (ECP03018674_RS26315 or ECP03018674_RS06370)

8. Hydrolysis of L-methionyl-L-alanine, EC 3.4.11.23
   H2O + L-methionyl-L-alanine ⇌ L-alanine + L-methionine  (cytosol)
   Genes: ECP03018674_RS02815 or ECP03018674_RS25385 or ECP03018674_RS14835 or ECP03018674_RS07330 or ECP03018674_RS03540 or ECP03018674_RS06370 or ECP03018674_RS15495 or (ECP03018674_RS06370 or ECP03018674_RS26315)

9. Hydrolysis of Glycyl-L-methionine, EC 3.4.11.23
   Glycyl-L-methionine + H2O ⇌ Glycine + L-methionine  (cytosol)
   Genes: ECP03018674_RS02815 or ECP03018674_RS25385 or ECP03018674_RS14835 or ECP03018674_RS07330 or ECP03018674_RS03540 or ECP03018674_RS06370 or ECP03018674_RS15495 or (ECP03018674_RS06370 or ECP03018674_RS26315)

10. Hydrolysis of Glycyl-L-asparagine, EC 3.4.11.23
   Glycyl-L-asparagine + H2O ⇌ L-asparagine + Glycine  (cytosol)
   Genes: ECP03018674_RS02815 or ECP03018674_RS25385 or ECP03018674_RS14835 or ECP03018674_RS07330 or ECP03018674_RS03540 or ECP03018674_RS06370 or ECP03018674_RS15495 or (ECP03018674_RS26315 or ECP03018674_RS06370)

11. Hydrolysis of Glycyl-L-aspartate, EC 3.4.11.23
   Glycyl-L-aspartate + H2O ⇌ L-aspartate + Glycine  (cytosol)
   Genes: ECP03018674_RS02815 or ECP03018674_RS25385 or ECP03018674_RS14835 or ECP03018674_RS07330 or ECP03018674_RS03540 or ECP03018674_RS06370 or ECP03018674_RS15495 or (ECP03018674_RS06370 or ECP03018674_RS26315)

12. Hydrolysis of Glycyl-L-glutamine, EC 3.4.11.23
   Glycyl-L-glutamine + H2O ⇌ L-glutamine + Glycine  (cytosol)
   Genes: ECP03018674_RS02815 or ECP03018674_RS25385 or ECP03018674_RS14835 or ECP03018674_RS07330 or ECP03018674_RS03540 or ECP03018674_RS06370 or ECP03018674_RS15495 or (ECP03018674_RS26315 or ECP03018674_RS06370)

13. Hydrolysis of Glycyl-L-glutamate, EC 3.4.11.23
   Glycyl-L-glutamate + H2O ⇌ L-glutamate + Glycine  (cytosol)
   Genes: ECP03018674_RS02815 or ECP03018674_RS25385 or ECP03018674_RS14835 or ECP03018674_RS07330 or ECP03018674_RS03540 or ECP03018674_RS06370 or ECP03018674_RS15495 or (ECP03018674_RS26315 or ECP03018674_RS06370)

14. Hydrolysis of Glycylleucine, EC 3.4.11.2
   Glycylleucine + H2O ⇌ Glycine + L-leucine  (cytosol)
   Genes: ECP03018674_RS02815 or ECP03018674_RS25385 or ECP03018674_RS14835 or ECP03018674_RS07330 or ECP03018674_RS03540 or ECP03018674_RS06370 or ECP03018674_RS15495 or (ECP03018674_RS26315 or ECP03018674_RS06370)

15. Hydrolysis of Glycylphenylalanine, EC 3.4.11.2
   Glycylphenylalanine + H2O ⇌ Glycine + L-phenylalanine  (cytosol)
   Genes: ECP03018674_RS02815 or ECP03018674_RS25385 or ECP03018674_RS14835 or ECP03018674_RS07330 or ECP03018674_RS03540 or ECP03018674_RS06370 or ECP03018674_RS15495 or (ECP03018674_RS06370 or ECP03018674_RS26315)

16. Hydrolysis of Prolylglycine, EC 3.4.13.18
   Glycylproline + H2O ⇌ Glycine + L-proline  (cytosol)
   Genes: ECP03018674_RS02815 or ECP03018674_RS25385 or ECP03018674_RS14835 or ECP03018674_RS07330 or ECP03018674_RS03540 or ECP03018674_RS06370 or ECP03018674_RS15495 or (ECP03018674_RS06370 or ECP03018674_RS26315)

17. Hydrolysis of Glycyl-L-tyrosine, EC 3.4.11.23
   Glycyl-L-tyrosine + H2O ⇌ Glycine + L-tyrosine  (cytosol)
   Genes: ECP03018674_RS02815 or ECP03018674_RS25385 or ECP03018674_RS14835 or ECP03018674_RS07330 or ECP03018674_RS03540 or ECP03018674_RS06370 or ECP03018674_RS15495 or (ECP03018674_RS26315 or ECP03018674_RS06370)

18. Gly-Cys aminopeptidase
   Gly-Cys + H2O → L-cysteine + Glycine  (cytosol)
   Genes: ECP03018674_RS02815 or ECP03018674_RS25385 or ECP03018674_RS14835 or ECP03018674_RS07330 or ECP03018674_RS03540 or ECP03018674_RS06370 or ECP03018674_RS15495 or (ECP03018674_RS06370 or ECP03018674_RS26315)